EMBL GEMs Proteus mirabilis HI4320: Glyoxylate Metabolism
Organism: Proteus mirabilis HI4320
3 reactions and 3 genes.
The model file names no subsystems; reactions are grouped by the subsystem or pathway that their identifiers have in BiGG, VMH, KEGG or MetaCyc, so a group may be only a fragment of its pathway.

reaction | equation | compartment | EC | gene rule | PMID
GLYCK: Glycerate kinase | ATP + (R)-Glycerate -> 3-Phospho-D-glycerate + ADP + H+ | cytosol | 2.7.1.31 | PMI_RS17960 | -
GLYCLTDx: Glycolate dehydrogenase (NAD) | Glyoxylate + H+ + NADH -> Glycolate + NAD+ | cytosol | 1.1.1.79 | ghrA or ghrB | -
GLYCLTDy: Glycolate dehydrogenase (NADP) | Glyoxylate + H+ + NADPH -> Glycolate + NADP+ | cytosol | 1.1.1.79 | ghrA or ghrB | -